conversion (BioSystemsUM/merlinv4_paper): Nucleotides
Organism: an organism or community that the file does not name
3 reactions and 3 genes.
The model file names no subsystems; reactions are grouped by the subsystem or pathway that their identifiers have in BiGG, VMH, KEGG or MetaCyc, so a group may be only a fragment of its pathway.

- H2O H2O_H2O + 3'-Phosphoadenylyl sulfate_C10H11N5O13P2S → Phosphate_HO4P + Adenosine 5'-phosphosulfate_C10H12N5O10PS in the 4. H2OH2O+3'-Phosphoadenylylsulfate=>Adenosine5'-phosphosulfate+Phosphate (EC 3.1.3.7), encoded by SYNPCC7942_RS00880.
- H2O H2O_H2O + ADPglucose C16H23N5O15P2_C16H23N5O15P2 → D-Glucose 1-phosphate_C6H11O9P + AMP C10H12N5O7P_C10H12N5O7P + 2 H+_H in the 4. H2OH2O+ADPglucoseC16H23N5O15P2=>AMPC10H12N5O7P+H++D-Glucose1-phosphate (EC 3.6.1.21, 3.6.1.9, 3.6.1.13), encoded by SYNPCC7942_RS11540.
- ATP C10H12N5O13P3_C10H12N5O13P3 + Sulfate_O4S + H+_H → Diphosphate_HO7P2 + Adenosine 5'-phosphosulfate_C10H12N5O10PS in the 4. H++ATPC10H12N5O13P3+Sulfate=>Adenosine5'-phosphosulfate+Diphosphate (EC 2.7.7.4), encoded by SYNPCC7942_RS01505.

Genes: SYNPCC7942_RS01505, SYNPCC7942_RS00880, SYNPCC7942_RS11540